AGORA2 Helicobacter pylori F30: Folate metabolism
Organism: Helicobacter pylori F30
25 reactions and 20 genes.
Reactions are grouped by the subsystem they have in other AGORA2 strains.

1. 4-amino-4-deoxychorismate synthase (ADCS), EC 2.6.1.85
   chorismate + L-glutamine → 4-amino-4-deoxychorismate + L-glutamate  (cytoplasm)
   Genes: 866345.4.1053_22.peg or 866345.4.120_21.peg
   MetaNetX MNXR30623

2. 4-aminobenzoate synthase (ADCL), EC 4.1.3.38
   4-amino-4-deoxychorismate → 4-Aminobenzoate + H+ + Pyruvate  (cytoplasm)
   Genes: 866345.4.1053_22.peg
   MetaNetX MNXR467

3. dihydropteroate synthase (DHPS), EC 2.5.1.15
   2-Amino-4-hydroxy-6-hydroxymethyl-7,8-dihydropteridine + 4-Aminobenzoate → Dihydropteroate + H2O  (cytoplasm)
   Genes: WP_000601411.1 or HPF30_RS00855 or WP_000570941.1
   MetaNetX MNXR1587

4. dihydrofolate synthase (DHFS), EC 6.3.2.12
   ATP + Dihydropteroate + L-glutamate → ADP + 7,8-Dihydrofolate + H+ + phosphate  (cytoplasm)
   Genes: 866345.4.1532_11_19.peg
   MetaNetX MNXR32670

5. dihydrofolate reductase (DHFOR2), EC 1.5.1.3
   7,8-Dihydrofolate + NADP+ ⇌ Folate + NADPH  (cytoplasm)
   Genes: HPF30_RS00855
   MetaNetX MNXR2269

6. Dihydrofolate Reductase (DHFR), EC 1.5.1.3
   7,8-Dihydrofolate + H+ + NADPH ⇌ NADP+ + 5,6,7,8-Tetrahydrofolate  (cytoplasm)
   Genes: 866345.4.171_13.peg
   Rhea 15012; KEGG R00939; MetaNetX MNXR97401

7. 5-Formyltetrahydrofolate:L-glutamate N-formiminotransferase (5MTHFGLUNFT)
   5-formyltetrahydrofolate(2-) + L-glutamate ⇌ H+ + N-Formyl-L-glutamate + 5,6,7,8-Tetrahydrofolate  (cytoplasm)
   Genes: HPF30_RS01330 or WP_001223498.1

8. TetrahydrofolateL-glutamate gamma-ligase (ADP-forming) (FPGS_tm), EC 6.3.2.17
   ATP + L-glutamate + 5,6,7,8-Tetrahydrofolate → ADP + H+ + phosphate + Tetrahydrofolyl-[Glu](2)  (cytoplasm)
   Genes: 866345.4.1532_11_19.peg
   MetaNetX MNXR82872

9. Glutamate formiminotransferase (EC 2.1.2.5) @ Glutamate formyltransferase (GLUFORT)
   5-Formiminotetrahydrofolate + L-glutamate ⇌ N-Formimidoyl-L-glutamate + H+ + 5,6,7,8-Tetrahydrofolate  (cytoplasm)
   Genes: WP_001223498.1 or HPF30_RS01330
   MetaNetX MNXR32839

10. dihydropteroate synthase (FOLD3), EC 2.5.1.15
   2-Amino-4-hydroxy-6-hydroxymethyl-7,8-dihydropteridine diphosphate + 4-Aminobenzoate → Dihydropteroate + Diphosphate  (cytoplasm)
   Genes: 866345.4.171_13.peg
   MetaNetX MNXR69004

11. Folylpolyglutamate Synthetase (10Fthf) (FPGS7), EC 6.3.2.17
   10-Formyltetrahydrofolate + ATP + 4 L-glutamate → 10-formyltetrahydrofolate-[Glu](5) + ADP + 3 H2O + H+ + phosphate  (cytoplasm)
   Genes: HPF30_RS07425 and HPF30_RS07425
   MetaNetX MNXR81305

12. Meso-diaminopimelate D-dehydrogenase (DAPMDH), EC 1.4.1.16
   meso-2,6-Diaminoheptanedioate + H2O + NADP+ ⇌ H+ + L-2-Amino-6-oxopimelate + NADPH + Ammonium  (cytoplasm)
   Genes: 866345.4.1056.peg
   MetaNetX MNXR93769

13. Dihydroneopterin triphosphate pyrophosphatase (DNTPPA), EC 3.6.1.-
   7,8-dihydroneopterin 3-triphosphate(4-) + H2O → Dihydroneopterin monophosphate + H+ + Diphosphate  (cytoplasm)
   MetaNetX MNXR1717

14. Dihydroneopterin monophosphate dephosphorylase (DNMPPA), EC 3.6.1.-
   Dihydroneopterin monophosphate + H2O → Dihydroneopterin + phosphate  (cytoplasm)
   MetaNetX MNXR1716

15. dihydroneopterin aldolase (DHNPA), EC 4.1.2.25
   Dihydroneopterin → 2-Amino-4-hydroxy-6-hydroxymethyl-7,8-dihydropteridine + glycolaldehyde  (cytoplasm)
   Genes: 866345.4.1468_7.peg or 866345.4.548_7.peg
   MetaNetX MNXR1567

16. 2-amino-4-hydroxy-6-hydroxymethyldihydropteridine diphosphokinase (HPPK), EC 2.7.6.3
   2-Amino-4-hydroxy-6-hydroxymethyl-7,8-dihydropteridine + ATP → 2-Amino-4-hydroxy-6-hydroxymethyl-7,8-dihydropteridine diphosphate + AMP + H+  (cytoplasm)
   Genes: 866345.4.934.peg
   MetaNetX MNXR55638

17. 5-Formethyltetrahydrofolate Cyclo-Ligase (FTHFCL), EC 6.3.3.2
   5-formyltetrahydrofolate(2-) + ATP → ADP + 5,10-Methenyltetrahydrofolate + phosphate  (cytoplasm)
   Genes: HPF30_RS03025 or WP_000816576.1
   Rhea 10491; KEGG R02301; MetaNetX MNXR99668

18. Methenyltetrahydrofolate Cyclohydrolase (MTHFC), EC 3.5.4.9
   H2O + 5,10-Methenyltetrahydrofolate ⇌ 10-Formyltetrahydrofolate + H+  (cytoplasm)
   Genes: HPF30_RS03885 and HPF30_RS03885
   Rhea 23703; KEGG R01655; MetaNetX MNXR101748

19. formyltetrahydrofolate deformylase (FTHFD), EC 3.5.1.10
   10-Formyltetrahydrofolate + H2O → Formate + H+ + 5,6,7,8-Tetrahydrofolate  (cytoplasm)
   Genes: WP_014535281.1 or HPF30_RS06740
   MetaNetX MNXR2317

20. Methylenetetrahydrofolate Dehydrogenase (NADP) (MTHFD), EC 1.5.1.5
   5,10-Methylenetetrahydrofolate + NADP+ ⇌ 5,10-Methenyltetrahydrofolate + NADPH  (cytoplasm)
   Genes: HPF30_RS03885 and HPF30_RS03885
   Rhea 22815; KEGG R01220; MetaNetX MNXR101749

21. GTP 7, 8-8, 9-Dihydrolase (r0120), EC 3.5.4.16
   GTP + H2O → Formamidopyrimidine nucleoside triphosphate  (cytoplasm)
   Genes: HPF30_RS02210
   MetaNetX MNXR2834

22. Formamidopyrimidine Nucleoside Triphosphate 7, 8-8, 9-Dihydrolase (r0775), EC 3.5.4.16
   Formamidopyrimidine nucleoside triphosphate + H2O → 2,5-Diaminopyrimidine nucleoside triphosphate + Formate + H+  (cytoplasm)
   Genes: HPF30_RS02210
   MetaNetX MNXR85297

23. GTP 7, 8-8, 9-Dihydrolase (r0777), EC 3.5.4.16
   2,5-Diaminopyrimidine nucleoside triphosphate → 2,5-Diamino-6-(5-triphosphoryl-3,4-trihydroxy-2-oxopentyl)- amino-4-oxopyrimidine  (cytoplasm)
   Genes: HPF30_RS02210
   MetaNetX MNXR74388

24. 2-Amino-4-Hydroxy-6- (Erythro-1, 2, 3-Trihydroxypropyl) Dihydropteridine Triphosphate 7, 8-8, 9-Dihydrolase (r0708), EC 3.5.4.16
   7,8-dihydroneopterin 3-triphosphate(4-) + H2O → 2,5-Diamino-6-(5-triphosphoryl-3,4-trihydroxy-2-oxopentyl)- amino-4-oxopyrimidine  (cytoplasm)
   Genes: HPF30_RS02210
   MetaNetX MNXR74304

25. 5-Methyltetrahydrofolate:NAD+ Oxidoreductase / Ec:1.5.1.20 (r0792)
   5-Methyltetrahydrofolate + NAD+ ⇌ 2 H+ + 5,10-Methylenetetrahydrofolate + NADH  (cytoplasm)
   MetaNetX MNXR3644

Genes: HPF30_RS01330, WP_001223498.1, 866345.4.1053_22.peg, 866345.4.120_21.peg, 866345.4.1056.peg, HPF30_RS00855, 866345.4.171_13.peg, 866345.4.1532_11_19.peg, 866345.4.1468_7.peg, 866345.4.548_7.peg, WP_000601411.1, WP_000570941.1, HPF30_RS07425, HPF30_RS03025, WP_000816576.1, WP_014535281.1, HPF30_RS06740, 866345.4.934.peg, HPF30_RS03885, HPF30_RS02210